Nucleotide Salvage Pathway in an organism or community that the file does not name
Subsystem of SRR9205696.asm1 (Gibbons-Lab/2021_microbiome_course_data), a genome-scale metabolic model of an organism or community that the file does not name. It holds 103 reactions and 45 genes.
The model file names no subsystems; reactions are grouped by the subsystem or pathway that their identifiers have in BiGG, VMH, KEGG or MetaCyc, so a group may be only a fragment of its pathway.

- 3 UMP + H2O => Phosphate + Uridine in the periplasm. 3'-nucleotidase (UMP) (periplasm) (EC 3.1.3.6), encoded by k141_10_44. Rhea 27890, 27891; KEGG R01877; MetaNetX MNXR94932.
- 3 CMP + H2O => Cytidine + Phosphate in the periplasm. 3'-nucleotidase (CMP) (periplasm) (EC 3.1.3.6), encoded by k141_10_44 or k141_36_111. Rhea 27894, 27895; KEGG R02370; MetaNetX MNXR94934.
- 3 AMP + H2O => Adenosine + Phosphate in the periplasm. 3'-nucleotidase (AMP) (periplasm) (EC 3.1.3.6), encoded by k141_10_44 or k141_36_111. Rhea 27898, 27899; KEGG R01562; MetaNetX MNXR94935.
- Guanosine 3 phosphate + H2O => Guanosine + Phosphate in the periplasm. 3'-nucleotidase (GMP) (periplasm) (EC 3.1.3.6), encoded by k141_10_44. Rhea 27862, 27863; KEGG R02148; MetaNetX MNXR94936.
- AMP + ATP <=> 2 ADP in the cytosol. Adenylate kinase (EC 2.7.4.3), encoded by k141_14_351. Rhea 12973, 12974; KEGG R00127; MetaNetX MNXR95450.
- AMP + GTP <=> ADP + GDP in the cytosol. Adentylate kinase (GTP) (EC 2.7.4.10, 2.7.4.4), encoded by k141_14_351 or k141_58_161. Rhea 29863, 29864; MetaNetX MNXR95452.
- ADPribose + H2O => AMP + 2 H+ + Alpha-D-Ribose 5-phosphate in the cytosol. ADPribose diphosphatase (EC 3.6.1.13), encoded by k141_18_14 or k141_25_2. MetaNetX MNXR95480.
- 2 ATP + H+ => P1,P4-Bis(5'-adenosyl) tetraphosphate + Diphosphate in the cytosol. Ap4A synthetase (EC 2.7.7), encoded by k141_36_208. Rhea 34935, 34936; MetaNetX MNXR95858.
- P1,P4-Bis(5'-adenosyl) tetraphosphate + H2O => 2 ADP + 2 H+ in the cytosol. Ap4A hydrolase (EC 3.6.1.41), no gene assigned. Rhea 24252, 24253; KEGG R00125; MetaNetX MNXR95856.
- ATP + H2O + H+ => ITP + Ammonium in the cytosol. ATP amine hydrolysis (spontaneous) (EC 3.5.4.17, 3.5.4.18), spontaneous (no gene). Rhea 13037, 13038; KEGG R00088; MetaNetX MNXR96130.
- AMP + ITP <=> ADP + IDP in the cytosol. Adentylate kinase (ITP), encoded by k141_14_351. Rhea 29867, 29868; MetaNetX MNXR95453.
- H2O + ITP => H+ + IDP + Phosphate in the cytosol. Nucleoside-triphosphatase (ITP) (EC 3.6.1.5), encoded by k141_14_132. Rhea 28330, 28331; KEGG R00719; MetaNetX MNXR100892.
- H2O + ITP => H+ + IMP + Diphosphate in the cytosol. Nucleoside triphosphate pyrophosphorylase (itp) (EC 3.6.1.-, 3.6.1.8, 3.6.1.9), encoded by k141_44_89 or k141_58_63. Rhea 29399, 29400; KEGG R00720; MetaNetX MNXR102056.
- H2O + IMP => Inosine + Phosphate in the cytosol. 5'-nucleotidase (IMP) (EC 3.1.3.5, 3.1.3.99), encoded by k141_36_111. Rhea 27718, 27719; KEGG R01126; MetaNetX MNXR102030.
- Inosine + Phosphate <=> Hypoxanthine + Alpha-D-Ribose 1-phosphate in the cytosol. Purine-nucleoside phosphorylase (Inosine) (EC 2.4.2.1, 2.4.2.15), encoded by k141_47_68 or k141_58_23. Rhea 27646, 27647; KEGG R01863; MetaNetX MNXR103347.
- Hypoxanthine + 5-Phospho-alpha-D-ribose 1-diphosphate => IMP + Diphosphate in the cytosol. Hypoxanthine phosphoribosyltransferase (Hypoxanthine) (EC 2.4.2.8), encoded by k141_8_52. Rhea 17973, 17974; KEGG R01132; MetaNetX MNXR100752.
- Deoxyinosine + Phosphate <=> 2-Deoxy-D-ribose 1-phosphate + Hypoxanthine in the cytosol. Purine-nucleoside phosphorylase (Deoxyinosine) (EC 2.4.2.1, 2.4.2.4), encoded by k141_47_68 or k141_58_23. Rhea 27750, 27751; KEGG R02748; MetaNetX MNXR103348.
- Deoxyuridine + Phosphate <=> 2-Deoxy-D-ribose 1-phosphate + Uracil in the cytosol. Deoxyuridine phosphorylase (EC 2.4.2.1, 2.4.2.2, 2.4.2.3, 2.4.2.4), encoded by k141_47_68 or k141_58_23. Rhea 22824, 22825; KEGG R02484; MetaNetX MNXR97818.
- Deoxyadenosine + Phosphate <=> 2-Deoxy-D-ribose 1-phosphate + Adenine in the cytosol. Purine-nucleoside phosphorylase (Deoxyadenosine) (EC 2.4.2.1), encoded by k141_47_68 or k141_58_23. Rhea 27742, 27743; KEGG R02557; MetaNetX MNXR103344.
- Deoxyguanosine + Phosphate <=> 2-Deoxy-D-ribose 1-phosphate + Guanine in the cytosol. Purine-nucleoside phosphorylase (Deoxyguanosine) (EC 2.4.2.1, 2.4.2.4), encoded by k141_47_68 or k141_58_23. Rhea 27738, 27739; KEGG R01969; MetaNetX MNXR103346.
- Phosphate + Thymidine <=> 2-Deoxy-D-ribose 1-phosphate + Thymine in the cytosol. Thymidine phosphorylase (EC 2.4.2.2, 2.4.2.4), encoded by k141_47_68. Rhea 16037, 16038; KEGG R01570; MetaNetX MNXR104887.
- Guanine + H2O + H+ => Ammonium + Xanthine in the cytosol. Guanine deaminase (EC 3.5.4.3), encoded by k141_63_21. Rhea 14665, 14666; KEGG R01676; MetaNetX MNXR100464.
- Phosphate + Xanthosine <=> Alpha-D-Ribose 1-phosphate + Xanthine in the cytosol. Purine-nucleoside phosphorylase (Xanthosine) (EC 2.4.2.-, 2.4.2.1), encoded by k141_47_68 or k141_58_23. Rhea 27638, 27639; KEGG R02297; MetaNetX MNXR103349.
- Adenosine + Phosphate <=> Adenine + Alpha-D-Ribose 1-phosphate in the cytosol. Purine-nucleoside phosphorylase (Adenosine) (EC 2.4.2.1), encoded by k141_47_68 or k141_58_23. Rhea 27642, 27643; KEGG R01561; MetaNetX MNXR103343.
- Adenine + 5-Phospho-alpha-D-ribose 1-diphosphate => AMP + Diphosphate in the cytosol. Adenine phosphoribosyltransferase (EC 2.4.2.7, 2.4.2.8), encoded by k141_35_37 or k141_8_52. Rhea 16609, 16610; KEGG R00190; MetaNetX MNXR95482.
- Guanosine + Phosphate <=> Guanine + Alpha-D-Ribose 1-phosphate in the cytosol. Purine-nucleoside phosphorylase (Guanosine) (EC 2.4.2.1, 2.4.2.15), encoded by k141_47_68 or k141_58_23. Rhea 13233, 13234; KEGG R02147; MetaNetX MNXR103345.
- Guanine + 5-Phospho-alpha-D-ribose 1-diphosphate => GMP + Diphosphate in the cytosol. Guanine phosphoribosyltransferase (EC 2.4.2.22, 2.4.2.7, 2.4.2.8), encoded by k141_35_37 or k141_8_52. Rhea 25424, 25425; KEGG R01229; MetaNetX MNXR100409.
- ATP + GMP <=> ADP + GDP in the cytosol. Guanylate kinase (GMP:ATP) (EC 2.7.4.8), encoded by k141_10_7 or k141_58_161. Rhea 20780, 20781; KEGG R00332; MetaNetX MNXR100144.
- GMP + H2O => Guanosine + Phosphate in the cytosol. 5'-nucleotidase (GMP) (EC 3.1.3.5), encoded by k141_14_344 or k141_36_111. Rhea 27714, 27715; KEGG R01227; MetaNetX MNXR100381.
- Phosphate + Uridine <=> Alpha-D-Ribose 1-phosphate + Uracil in the cytosol. Pyrimidine-nucleoside phosphorylase (uracil) (EC 2.4.2.2, 2.4.2.3), encoded by k141_58_23. Rhea 24388, 24389; KEGG R01876; MetaNetX MNXR103377.
- 5-Phospho-alpha-D-ribose 1-diphosphate + Uracil => Diphosphate + UMP in the cytosol. Uracil phosphoribosyltransferase (EC 2.4.2.9), encoded by k141_14_30. Rhea 13017, 13018; KEGG R00966; MetaNetX MNXR105142.
- H2O + UMP => Phosphate + Uridine in the cytosol. 5'-nucleotidase (UMP) (EC 3.1.3.5), encoded by k141_14_344 or k141_36_111. Rhea 29359, 29360; KEGG R00963; MetaNetX MNXR102032.
- ATP + Uridine => ADP + H+ + UMP in the cytosol. Uridine kinase  ATPUridine (EC 2.7.1.213, 2.7.1.48), encoded by k141_14_343 or k141_49_32. Rhea 16825, 16826; KEGG R00964; MetaNetX MNXR105162.
- ATP + UMP <=> ADP + UDP in the cytosol. UMP kinase (EC 2.7.4.14, 2.7.4.22, 2.7.4.4), encoded by k141_14_158 or k141_14_351 or k141_14_43 or k141_47_57 or (k141_14_158 and k141_14_43). Rhea 24400, 24401; KEGG R00158; MetaNetX MNXR105118.
- GTP + Uridine => GDP + H+ + UMP in the cytosol. Uridine kinase (GTP:Uridine) (EC 2.7.1.48), encoded by k141_14_343 or k141_49_32. Rhea 27650, 27651; KEGG R00968; MetaNetX MNXR105163.
- 5-Phospho-alpha-D-ribose 1-diphosphate + Xanthine => Diphosphate + Xanthosine 5'-phosphate in the cytosol. Xanthine phosphoribosyltransferase (EC 2.4.2.22, 2.4.2.8), encoded by k141_8_52. Rhea 10800, 10801; KEGG R02142; MetaNetX MNXR105243.
- H2O + Xanthosine 5'-phosphate => Phosphate + Xanthosine in the cytosol. 5'-nucleotidase (XMP) (EC 3.1.3.5), encoded by k141_14_344 or k141_36_111. Rhea 28530, 28531; KEGG R02719; MetaNetX MNXR102029.
- CMP + H2O => Cytosine + Alpha-D-Ribose 5-phosphate in the cytosol. CMP nucleosidase (EC 3.2.2.10), no gene assigned. MetaNetX MNXR96804.
- Cytosine + H2O + H+ => Ammonium + Uracil in the cytosol. Cytosine deaminase (EC 3.5.4.1), encoded by k141_52_35. Rhea 20605, 20606; KEGG R00974; MetaNetX MNXR96927.
- ATP + CMP <=> ADP + CDP in the cytosol. Cytidylate kinase (CMP) (EC 2.7.4.14, 2.7.4.25), encoded by k141_14_43 or k141_47_57. Rhea 11600, 11601; KEGG R00512; MetaNetX MNXR97047.
- ATP + CDP <=> ADP + CTP in the cytosol. Nucleoside-diphosphate kinase (ATP:CDP) (EC 2.7.4.6), encoded by k141_14_351. Rhea 25237, 25238; KEGG R00570; MetaNetX MNXR101936.
- CTP + H2O => CDP + H+ + Phosphate in the cytosol. Nucleoside-triphosphatase (CTP) (EC 3.6.1.15, 3.6.1.5), encoded by k141_14_132. Rhea 29387, 29388; KEGG R00569; MetaNetX MNXR102045.
- CDP + H+ + Phosphoenolpyruvate => CTP + Pyruvate in the cytosol. Pyruvate kinase(4) (EC 2.7.1.40), encoded by k141_8_57. KEGG R00572; MetaNetX MNXR103373.
- CTP + H2O => CMP + H+ + Diphosphate in the cytosol. Nucleoside triphosphate pyrophosphorylase (ctp) (EC 3.6.1.65, 3.6.1.8, 3.6.1.9), encoded by k141_34_18 or k141_58_63. Rhea 27762, 27763; KEGG R00515; MetaNetX MNXR102053.
- CTP + Reduced thioredoxin => DCTP + H2O + Oxidized thioredoxin in the cytosol. Ribonucleoside triphosphate reductase  CTP (EC 1.17.4.2), encoded by k141_58_36 or k141_63_71. KEGG R02022; MetaNetX MNXR104076.
- DCTP + H2O + H+ => DUTP + Ammonium in the cytosol. DCTP deaminase (EC 3.5.4.13), encoded by k141_47_71. Rhea 22680, 22681; KEGG R02325; MetaNetX MNXR97201.
- DUTP + H2O => DUMP + H+ + Diphosphate in the cytosol. DUTP diphosphatase (EC 3.6.1.-, 3.6.1.23, 3.6.1.9), encoded by k141_34_18 or k141_44_89 or k141_58_63. Rhea 10248, 10249; KEGG R02100; MetaNetX MNXR97822.
- DUMP + H2O => Deoxyuridine + Phosphate in the cytosol. 5'-nucleotidase (dUMP) (EC 3.1.3.5, 3.1.3.89), encoded by k141_14_344 or k141_36_111. Rhea 29355, 29356; KEGG R02102; MetaNetX MNXR102028.
- ATP + Deoxyuridine => ADP + DUMP + H+ in the cytosol. Deoxyuridine kinase (ATP:Deoxyuridine) (EC 2.7.1.145, 2.7.1.21), encoded by k141_14_98. Rhea 28206, 28207; KEGG R02099; MetaNetX MNXR97817.
- DUMP + 5,10-Methylenetetrahydrofolate => 7,8-Dihydrofolate + DTMP in the cytosol. Thymidylate synthase (EC 2.1.1.45), encoded by k141_35_134. Rhea 12104, 12105; KEGG R02101; MetaNetX MNXR104889.
- ATP + DTMP <=> ADP + DTDP in the cytosol. DTMP kinase (EC 2.7.4.12, 2.7.4.13, 2.7.4.9), encoded by k141_10_7. Rhea 13517, 13518; KEGG R02094; MetaNetX MNXR97804.
- ATP + DTDP <=> ADP + DTTP in the cytosol. Nucleoside-diphosphate kinase (ATP:dTDP) (EC 2.7.4.6), encoded by k141_14_351. Rhea 27682, 27683; KEGG R02093; MetaNetX MNXR101937.
- DTTP + H2O => DTMP + H+ + Diphosphate in the cytosol. Nucleoside triphosphate pyrophosphorylase (dttp) (EC 3.6.1.19, 3.6.1.9), encoded by k141_34_18 or k141_36_65 or k141_58_63. Rhea 28534, 28535; KEGG R11323; MetaNetX MNXR97809.
- DTMP + H2O => Phosphate + Thymidine in the cytosol. 5'-nucleotidase (dTMP) (EC 3.1.3.35, 3.1.3.5, 3.1.3.89), encoded by k141_14_344 or k141_36_111. Rhea 11080, 11081; KEGG R01569; MetaNetX MNXR102035.
- ATP + Thymidine => ADP + DTMP + H+ in the cytosol. Thymidine kinase (ATP:thymidine) (EC 2.7.1.145, 2.7.1.21), encoded by k141_10_7 or k141_14_98. Rhea 19129, 19130; KEGG R01567; MetaNetX MNXR104885.
- ATP + DUMP <=> ADP + DUDP in the cytosol. Uridylate kinase (dUMP) (EC 2.7.4.13, 2.7.4.4, 2.7.4.9), encoded by k141_10_7 or k141_14_158 or k141_14_351 or k141_14_43. Rhea 30655, 30656; KEGG R02098; MetaNetX MNXR105160.
- ATP + DUDP <=> ADP + DUTP in the cytosol. Nucleoside-diphosphate kinase (ATP:dUDP) (EC 2.7.4.6), encoded by k141_14_351. Rhea 28582, 28583; KEGG R02331; MetaNetX MNXR101938.
- ATP + DCDP <=> ADP + DCTP in the cytosol. Nucleoside-diphosphate kinase (ATP:dCDP) (EC 2.7.4.6), encoded by k141_14_351. Rhea 27678, 27679; KEGG R02326; MetaNetX MNXR101939.
- DCTP + H2O => DCMP + H+ + Diphosphate in the cytosol. Nucleoside triphosphate pyrophosphorylase (dctp) (EC 3.6.1.12, 3.6.1.65, 3.6.1.9), encoded by k141_34_18 or k141_58_63. Rhea 22636, 22637; KEGG R01668; MetaNetX MNXR97203.
- ATP + DCMP <=> ADP + DCDP in the cytosol. Cytidylate kinase (dCMP) (EC 2.7.4.13, 2.7.4.14, 2.7.4.25), encoded by k141_14_43. Rhea 25094, 25095; KEGG R01665; MetaNetX MNXR97053.
- DCMP + H2O => Deoxycytidine + Phosphate in the cytosol. 5'-nucleotidase (dCMP) (EC 3.1.3.5, 3.1.3.89), encoded by k141_14_344 or k141_36_111. Rhea 29363, 29364; KEGG R01664; MetaNetX MNXR102033.
- Deoxycytidine + H2O + H+ => Deoxyuridine + Ammonium in the cytosol. Deoxycytidine deaminase (EC 3.5.4.5), encoded by k141_47_71. Rhea 13433, 13434; KEGG R02485; MetaNetX MNXR97207.
- CTP + Flavodoxin (reduced) - obsolete => DCTP + Flavodoxin (oxidized) - obsolete + H2O in the cytosol. Ribonucleoside-triphosphate reductase (CTP) (flavodoxin), no gene assigned. MetaNetX MNXR104077.
- CDP + Reduced thioredoxin => DCDP + H2O + Oxidized thioredoxin in the cytosol. Ribonucleoside-diphosphate reductase (CDP) (EC 1.17.4.1), encoded by k141_14_302 or k141_44_65 or k141_58_36 or k141_63_71 or (k141_14_302 and k141_58_36). KEGG R02024; MetaNetX MNXR104064.
- 2 GTP => Cyclic diguanosine monophosphate + 2 Diphosphate in the cytosol. Diguanylate cyclase, encoded by k141_14_67 or k141_44_48 or k141_47_5. MetaNetX MNXR97353.
- GTP + 2 H2O => GMP + 2 H+ + 2 Phosphate in the cytosol. GTP diphosphohydrolase (EC 3.6.1.5), encoded by k141_58_195. MetaNetX MNXR100458.
- GTP + H2O + H+ => Ammonium + XTP in the cytosol. GTP amine hydrolysis (spontaneous), spontaneous (no gene). MetaNetX MNXR100459.
- H2O + XTP => H+ + Diphosphate + Xanthosine 5'-phosphate in the cytosol. Nucleoside triphosphate pyrophosphorylase (xtp) (EC 3.6.1.-, 3.6.1.66), encoded by k141_44_89 or k141_58_63. Rhea 28610, 28611; KEGG R02720; MetaNetX MNXR102051.
- 5-Phosphoguanylyl(3->5)guanosine + H2O => 2 GMP + H+ in the cytosol. Linear diguanylate phosphodiesterase, no gene assigned. MetaNetX MNXR101036.
- ATP + GDP <=> ADP + GTP in the cytosol. Nucleoside-diphosphate kinase (ATP:GDP) (EC 2.7.4.6), encoded by k141_14_351. Rhea 27686, 27687; KEGG R00330; MetaNetX MNXR96119.
- ATP + UDP <=> ADP + UTP in the cytosol. Nucleoside-diphosphate kinase (ATP:UDP) (EC 2.7.4.6), encoded by k141_14_351. Rhea 25098, 25099; KEGG R00156; MetaNetX MNXR101935.
- H2O + UTP => H+ + Diphosphate + UMP in the cytosol. Nucleoside triphosphate pyrophosphorylase (utp) (EC 3.6.1.8, 3.6.1.9), encoded by k141_36_65 or k141_44_89 or k141_58_63. Rhea 29395, 29396; KEGG R00662; MetaNetX MNXR102055.
- Reduced thioredoxin + UTP => DUTP + H2O + Oxidized thioredoxin in the cytosol. Ribonucleoside triphosphate reductase  UTP (EC 1.17.4.2), encoded by k141_58_36 or k141_63_71. KEGG R02023; MetaNetX MNXR104079.
- ATP + H+ + Nicotinate D-ribonucleotide <=> Deamino-NAD+ + Diphosphate in the cytosol. Nicotinate-nucleotide adenylyltransferase (EC 2.7.7.1, 2.7.7.18), encoded by k141_58_162. Rhea 22860, 22861; KEGG R03005; MetaNetX MNXR101978.
- H2O + UMP => Phosphate + Uridine in the periplasm. 5'-nucleotidase (UMP) (EC 3.1.3.5), encoded by k141_10_44. Rhea 29359, 29360; KEGG R00963; MetaNetX MNXR102032.
- CMP + H2O => Cytidine + Phosphate in the cytosol. 5'-nucleotidase (CMP) (EC 3.1.3.5, 3.1.3.91), encoded by k141_14_344 or k141_36_111. Rhea 29367, 29368; KEGG R00511; MetaNetX MNXR102034.
- ATP + Cytidine => ADP + CMP + H+ in the cytosol. ATP:cytidine 5'-phosphotransferase (EC 2.7.1.213, 2.7.1.48), encoded by k141_14_343 or k141_49_32. Rhea 24674, 24675; KEGG R00513; MetaNetX MNXR97041.
- Cytidine + GTP => CMP + GDP + H+ in the cytosol. Cytidine kinase (GTP) (EC 2.7.1.213, 2.7.1.48), encoded by k141_14_343 or k141_49_32. Rhea 28162, 28163; KEGG R00517; MetaNetX MNXR97042.
- AMP + H2O => Adenosine + Phosphate in the cytosol. 5'-nucleotidase (AMP) (EC 3.1.3.5), encoded by k141_14_344 or k141_36_111. Rhea 29375, 29376; KEGG R00183; MetaNetX MNXR102037.
- Adenosine + H2O + H+ => Inosine + Ammonium in the cytosol. Adenosine deaminase (EC 3.5.4.4), encoded by k141_52_35. Rhea 24408, 24409; KEGG R01560; MetaNetX MNXR95432.
- Adenosine + ATP => ADP + AMP + H+ in the cytosol. Adenosine kinase (EC 2.7.1.20, 2.7.1.74), encoded by k141_14_351 or k141_35_119. Rhea 20824, 20825; KEGG R00185; MetaNetX MNXR95456.
- GTP + H2O => GDP + H+ + Phosphate in the cytosol. Nucleoside-triphosphatase (GTP) (EC 3.6.1.15, 3.6.1.5, 3.6.5.1, 3.6.5.2, 3.6.5.3, 3.6.5.4, 3.6.5.5, 3.6.5.6), encoded by k141_14_132 or k141_14_29 or k141_30_6 or k141_36_175 or k141_63_160 or (k141_35_168 and k141_36_175 and k141_44_89). Rhea 19669, 19670; KEGG R00335; MetaNetX MNXR102043.
- GTP + H2O => GMP + H+ + Diphosphate in the cytosol. Nucleoside triphosphate pyrophosphorylase (gtp) (EC 3.6.1.-, 3.6.1.8, 3.6.1.9), encoded by k141_44_89 or k141_58_63. Rhea 29391, 29392; KEGG R00426; MetaNetX MNXR102052.
- ATP + H2O => AMP + H+ + Diphosphate in the cytosol. Nucleoside triphosphate pyrophosphorylase (atp) (EC 3.6.1.8, 3.6.1.9), encoded by k141_58_63. Rhea 14245, 14246; KEGG R00087; MetaNetX MNXR102054.
- H+ + Phosphoenolpyruvate + UDP => Pyruvate + UTP in the cytosol. Pyruvate kinase(2) (EC 2.7.1.40), encoded by k141_8_57. KEGG R00659; MetaNetX MNXR103372.
- GDP + H+ + Phosphoenolpyruvate => GTP + Pyruvate in the cytosol. Pyruvate kinase(3) (EC 2.7.1.40), encoded by k141_8_57. Rhea 30295, 30296; KEGG R00430; MetaNetX MNXR100460.
- ADP + Reduced thioredoxin => DADP + H2O + Oxidized thioredoxin in the cytosol. Ribonucleoside-diphosphate reductase (ADP) (EC 1.17.4.1), encoded by k141_14_302 or k141_44_65 or k141_58_36 or k141_63_71 or (k141_14_302 and k141_58_36). KEGG R02017; MetaNetX MNXR104060.
- ATP + DAMP <=> ADP + DADP in the cytosol. Deoxyadenylate kinase (EC 2.7.4.11, 2.7.4.13, 2.7.4.3), encoded by k141_14_351. Rhea 23100, 23101; KEGG R01547; MetaNetX MNXR96117.
- ATP + DADP <=> ADP + DATP in the cytosol. Nucleoside-diphosphate kinase (ATP:dADP) (EC 2.7.4.6), encoded by k141_14_351. Rhea 27674, 27675; KEGG R01137; MetaNetX MNXR101940.
- DATP + H2O + H+ => DITP(4-) + Ammonium in the cytosol. DATP amine hydrolysis (spontaneous), spontaneous (no gene). MetaNetX MNXR97174.
- DITP(4-) + H2O => DIMP C10H12N4O7P + H+ + Diphosphate in the cytosol. Nucleoside triphosphate pyrophosphorylase (ditp) (EC 3.6.1.-, 3.6.1.66), encoded by k141_44_89 or k141_58_63. Rhea 28342, 28343; KEGG R03531; MetaNetX MNXR102050.
- DIMP C10H12N4O7P + H2O => Deoxyinosine + Phosphate in the cytosol. 5'-nucleotidase (dIMP), encoded by k141_36_111. Rhea 29383, 29384; MetaNetX MNXR102031.
- DATP + H2O => DAMP + H+ + Diphosphate in the cytosol. Nucleoside triphosphate pyrophosphorylase (datp) (EC 3.6.1.19, 3.6.1.9), encoded by k141_58_63. Rhea 28334, 28335; MetaNetX MNXR97173.
- DAMP + H2O => Deoxyadenosine + Phosphate in the cytosol. 5'-nucleotidase (dAMP) (EC 3.1.3.5, 3.1.3.89), encoded by k141_14_344 or k141_36_111. Rhea 29371, 29372; KEGG R02088; MetaNetX MNXR102036.
- Deoxyadenosine + H2O + H+ => Deoxyinosine + Ammonium in the cytosol. Deoxyadenosine deaminase (EC 3.5.4.4), encoded by k141_52_35. Rhea 28190, 28191; KEGG R02556; MetaNetX MNXR97076.
- GDP + Reduced thioredoxin => DGDP + H2O + Oxidized thioredoxin in the cytosol. Ribonucleoside-diphosphate reductase (GDP) (EC 1.17.4.1), encoded by k141_14_302 or k141_44_65 or k141_58_36 or k141_63_71 or (k141_14_302 and k141_58_36). KEGG R02019; MetaNetX MNXR104062.
- ATP + DGMP <=> ADP + DGDP in the cytosol. Deoxyguanylate kinase (dGMP:ATP) (EC 2.7.4.12, 2.7.4.13, 2.7.4.8), encoded by k141_10_7 or k141_58_161. Rhea 12697, 12698; KEGG R02090; MetaNetX MNXR97320.
- ATP + DGDP <=> ADP + DGTP in the cytosol. Nucleoside-diphosphate kinase (ATP:dGDP) (EC 2.7.4.6), encoded by k141_14_351. Rhea 27690, 27691; KEGG R01857; MetaNetX MNXR96118.
- DGTP + H2O => DGMP + H+ + Diphosphate in the cytosol. Nucleoside triphosphate pyrophosphorylase (dgtp) (EC 3.6.1.-, 3.6.1.19, 3.6.1.9), encoded by k141_44_89 or k141_58_63. Rhea 28362, 28363; KEGG R01855; MetaNetX MNXR102049.
- DGMP + H2O => Deoxyguanosine + Phosphate in the cytosol. 5'-nucleotidase (dGMP) (EC 3.1.3.5, 3.1.3.89), encoded by k141_14_344 or k141_36_111. Rhea 29379, 29380; KEGG R01968; MetaNetX MNXR102038.
- Reduced thioredoxin + UDP => DUDP + H2O + Oxidized thioredoxin in the cytosol. Ribonucleoside-diphosphate reductase (UDP) (EC 1.17.4.1), encoded by k141_14_302 or k141_44_65 or k141_58_36 or k141_63_71 or (k141_14_302 and k141_58_36). KEGG R02018; MetaNetX MNXR104066.
- ATP + Reduced thioredoxin => DATP + H2O + Oxidized thioredoxin in the cytosol. Ribonucleoside triphosphate reductase  ATP (EC 1.17.4.2), encoded by k141_58_36 or k141_63_71. KEGG R02014; MetaNetX MNXR104070.
- GTP + Reduced thioredoxin => DGTP + H2O + Oxidized thioredoxin in the cytosol. Ribonucleoside triphosphate reductase  GTP (EC 1.17.4.2), encoded by k141_58_36 or k141_63_71. KEGG R02020; MetaNetX MNXR104073.